Results_151012_glucose_0.25_iMM904_NADcorrected_1127_FTHFLm_YPD (tlawrence3/Tasmanian-Devil): Nucleotide Salvage Pathway
Organism: Saccharomyces cerevisiae S288C
72 reactions and 29 genes.
The model file names no subsystems; reactions are grouped by the subsystem or pathway that their identifiers have in BiGG, VMH, KEGG or MetaCyc, so a group may be only a fragment of its pathway.

1. Adenylate kinase (R_ADK1), EC 2.7.4.3
   AMP + ATP ⇌ 2 ADP  (cytosol)
   Genes: ADK1 [YDR226W]

2. Adentylate kinase (GTP) (R_ADK3), EC 2.7.4.10, 2.7.4.4
   AMP + GTP ⇌ ADP + GDP  (cytosol)
   Genes: ADK1 [YDR226W]

3. Adenylate cyclase (R_ADNCYC), EC 4.6.1.1
   ATP → cAMP + Diphosphate  (cytosol)
   Genes: CYR1 [YJL005W]

4. 3',5'-cyclic-nucleotide phosphodiesterase (R_PDE1), EC 3.1.4.17, 3.1.4.53
   cAMP + H2O → AMP + H  (cytosol)
   Genes: PDE2 [YOR360C] or PDE1 [YGL248W]

5. ATP diphosphohydrolase (R_ATPH1), EC 3.6.1.5
   ATP + 2 H2O → AMP + 2 H + 2 Phosphate  (cytosol)
   Genes: YND1 [YER005W]

6. CMP nucleosidase (R_CMPN), EC 3.2.2.10
   CMP + H2O → Cytosine + alpha D Ribose 5 phosphate  (cytosol)

7. Cytosine deaminase (R_CSND), EC 3.5.4.1
   Cytosine + H2O + H → Ammonium + Uracil  (cytosol)
   Genes: FCY1 [YPR062W]

8. Deoxyuridine phosphorylase (R_DURIPP), EC 2.4.2.1, 2.4.2.2, 2.4.2.3
   Deoxyuridine + Phosphate ⇌ 2 Deoxy D ribose 1 phosphate + Uracil  (cytosol)
   Genes: PNP1 [YLR209C]

9. Purine-nucleoside phosphorylase (Deoxyadenosine) (R_PUNP2), EC 2.4.2.1
   Deoxyadenosine + Phosphate ⇌ 2 Deoxy D ribose 1 phosphate + Adenine  (cytosol)
   Genes: PNP1 [YLR209C]

10. Purine-nucleoside phosphorylase (Deoxyguanosine) (R_PUNP4), EC 2.4.2.1, 2.4.2.4
   Deoxyguanosine + Phosphate ⇌ 2 Deoxy D ribose 1 phosphate + Guanine  (cytosol)
   Genes: PNP1 [YLR209C]

11. Purine-nucleoside phosphorylase (Deoxyinosine) (R_PUNP6), EC 2.4.2.1, 2.4.2.4
   Deoxyinosine + Phosphate ⇌ 2 Deoxy D ribose 1 phosphate + Hypoxanthine  (cytosol)
   Genes: PNP1 [YLR209C]

12. Thymidine phosphorylase (R_TMDPP), EC 2.4.2.2, 2.4.2.4
   Phosphate + Thymidine ⇌ 2 Deoxy D ribose 1 phosphate + Thymine  (cytosol)
   Genes: PNP1 [YLR209C]

13. Hypoxanthine phosphoribosyltransferase (Hypoxanthine) (R_HXPRT), EC 2.4.2.8
   Hypoxanthine + 5 Phospho alpha D ribose 1 diphosphate → IMP + Diphosphate  (cytosol)
   Genes: HPT1 [YDR399W]

14. 5'-nucleotidase (IMP) (R_NTD11), EC 3.1.3.5, 3.1.3.99
   H2O + IMP → Inosine + Phosphate  (cytosol)
   Genes: ISN1 [YOR155C]

15. Insosine kinase (R_INSK), EC 2.7.1.73
   ATP + Inosine → ADP + H + IMP  (cytosol)

16. Purine-nucleoside phosphorylase (Inosine) (R_PUNP5), EC 2.4.2.1, 2.4.2.15
   Inosine + Phosphate ⇌ Hypoxanthine + alpha D Ribose 1 phosphate  (cytosol)
   Genes: PNP1 [YLR209C]

17. Purine-nucleoside phosphorylase (Adenosine) (R_PUNP1), EC 2.4.2.1
   Adenosine + Phosphate ⇌ Adenine + alpha D Ribose 1 phosphate  (cytosol)
   Genes: PNP1 [YLR209C]

18. Adenine deaminase (R_ADD), EC 3.5.4.2
   Adenine + H2O + H → Hypoxanthine + Ammonium  (cytosol)
   Genes: AAH1 [YNL141W]

19. Adenine phosphoribosyltransferase (R_ADPT), EC 2.4.2.7, 2.4.2.8
   Adenine + 5 Phospho alpha D ribose 1 diphosphate → AMP + Diphosphate  (cytosol)
   Genes: APT1 [YML022W] or APT2 [YDR441C]

20. Purine-nucleoside phosphorylase (Guanosine) (R_PUNP3), EC 2.4.2.1, 2.4.2.15
   Guanosine + Phosphate ⇌ Guanine + alpha D Ribose 1 phosphate  (cytosol)
   Genes: PNP1 [YLR209C]

21. Guanine deaminase (R_GUAD), EC 3.5.4.3
   Guanine + H2O + H → Ammonium + Xanthine  (cytosol)
   Genes: GUD1 [YDL238C]

22. Purine-nucleoside phosphorylase (Xanthosine) (R_PUNP7), EC 2.4.2.-, 2.4.2.1
   Phosphate + Xanthosine ⇌ alpha D Ribose 1 phosphate + Xanthine  (cytosol)
   Genes: PNP1 [YLR209C]

23. Pyrimidine-nucleoside phosphorylase (uracil) (R_PYNP2r), EC 2.4.2.2, 2.4.2.3
   Phosphate + Uridine ⇌ alpha D Ribose 1 phosphate + Uracil  (cytosol)

24. Uracil phosphoribosyltransferase (R_UPPRT), EC 2.4.2.9
   5 Phospho alpha D ribose 1 diphosphate + Uracil → Diphosphate + UMP  (cytosol)
   Genes: FUR1 [YHR128W]

25. 5'-nucleotidase (UMP) (R_NTD2), EC 3.1.3.5
   H2O + UMP → Phosphate + Uridine  (cytosol)
   Genes: SDT1 [YGL224C]

26. Uridine kinase  ATPUridine (R_URIK1), EC 2.7.1.213, 2.7.1.48
   ATP + Uridine → ADP + H + UMP  (cytosol)
   Genes: URK1 [YNR012W]

27. UMP kinase (R_UMPK), EC 2.7.4.14, 2.7.4.22, 2.7.4.4
   ATP + UMP ⇌ ADP + UDP  (cytosol)
   Genes: URA6 [YKL024C]

28. Uridine kinase (GTP:Uridine) (R_URIK2), EC 2.7.1.48
   GTP + Uridine → GDP + H + UMP  (cytosol)
   Genes: URK1 [YNR012W]

29. Xanthine phosphoribosyltransferase (R_XPPT), EC 2.4.2.22, 2.4.2.8
   5 Phospho alpha D ribose 1 diphosphate + Xanthine → Diphosphate + Xanthosine 5 phosphate  (cytosol)
   Genes: XPT1 [YJR133W]

30. 5'-nucleotidase (XMP) (R_NTD10), EC 3.1.3.5
   H2O + Xanthosine 5 phosphate → Phosphate + Xanthosine  (cytosol)

31. Guanine phosphoribosyltransferase (R_GUAPRT), EC 2.4.2.22, 2.4.2.7, 2.4.2.8
   Guanine + 5 Phospho alpha D ribose 1 diphosphate → GMP + Diphosphate  (cytosol)
   Genes: HPT1 [YDR399W]

32. Guanylate kinase (GMP:ATP) (R_GK1), EC 2.7.4.8
   ATP + GMP ⇌ ADP + GDP  (cytosol)
   Genes: GUK1 [YDR454C]

33. 5'-nucleotidase (GMP) (R_NTD9), EC 3.1.3.5
   GMP + H2O → Guanosine + Phosphate  (cytosol)

34. Guanosine kinase (R_GSNK), EC 2.7.1.73
   ATP + Guanosine → ADP + GMP + H  (cytosol)

35. Cytidylate kinase (CMP) (R_CYTK1), EC 2.7.4.14, 2.7.4.25
   ATP + CMP ⇌ ADP + CDP  (cytosol)

36. Nucleoside-diphosphate kinase (ATP:CDP) (R_NDPK3), EC 2.7.4.6
   ATP + CDP ⇌ ADP + CTP  (cytosol)
   Genes: YNK1 [YKL067W]

37. Ribonucleoside triphosphate reductase  CTP (R_RNTR3), EC 1.17.4.2
   CTP + Reduced_thioredoxin → dCTP + H2O + Oxidized_thioredoxin  (cytosol)
   Genes: TRX2 [YGR209C] or TRX1 [YLR043C]

38. DCTP deaminase (R_DCTPD), EC 3.5.4.13
   dCTP + H2O + H → dUTP + Ammonium  (cytosol)
   Genes: DCD1 [YHR144C]

39. DUTP diphosphatase (R_DUTPDP), EC 3.6.1.-, 3.6.1.23, 3.6.1.9
   dUTP + H2O → dUMP + H + Diphosphate  (cytosol)
   Genes: DUT1 [YBR252W]

40. 5'-nucleotidase (dUMP) (R_NTD1), EC 3.1.3.5, 3.1.3.89
   dUMP + H2O → Deoxyuridine + Phosphate  (cytosol)

41. Deoxyuridine kinase (ATP:Deoxyuridine) (R_DURIK1), EC 2.7.1.145, 2.7.1.21
   ATP + Deoxyuridine → ADP + dUMP + H  (cytosol)

42. Thymidylate synthase (R_TMDS), EC 2.1.1.45
   dUMP + 5 10 Methylenetetrahydrofolate → 7 8 Dihydrofolate + dTMP  (cytosol)
   Genes: CDC21 [YOR074C]

43. 5'-nucleotidase (dTMP) (R_NTD5), EC 3.1.3.35, 3.1.3.5, 3.1.3.89
   dTMP + H2O → Phosphate + Thymidine  (cytosol)

44. Thymidine kinase (ATP:thymidine) (R_TMDK1), EC 2.7.1.145, 2.7.1.21
   ATP + Thymidine → ADP + dTMP + H  (cytosol)

45. Uridylate kinase (dUMP) (R_URIDK2r), EC 2.7.4.13, 2.7.4.4, 2.7.4.9
   ATP + dUMP ⇌ ADP + dUDP  (cytosol)
   Genes: URA6 [YKL024C]

46. Ribonucleoside-diphosphate reductase (CDP) (R_RNDR3), EC 1.17.4.1
   CDP + Reduced_thioredoxin → dCDP + H2O + Oxidized_thioredoxin  (cytosol)
   Genes: ((RNR1 [YER070W] and RNR2 [YJL026W]) and TRX1 [YLR043C]) or ((RNR1 [YER070W] and RNR2 [YJL026W]) and TRX2 [YGR209C])

47. Cytidylate kinase (dCMP) (R_CYTK2), EC 2.7.4.13, 2.7.4.14, 2.7.4.25
   ATP + dCMP ⇌ ADP + dCDP  (cytosol)

48. Deoxyadenylate kinase (R_DADK), EC 2.7.4.11, 2.7.4.13, 2.7.4.3
   ATP + dAMP ⇌ ADP + dADP  (cytosol)

49. GTP diphosphohydrolase (R_GTPH1), EC 3.6.1.5
   GTP + 2 H2O → GMP + 2 H + 2 Phosphate  (cytosol)
   Genes: YND1 [YER005W]

50. Nucleoside diphosphatase  ADP (R_NDP1), EC 3.1.3, 3.1.3.2, 3.6.1.15
   ADP + H2O → AMP + H + Phosphate  (cytosol)
   Genes: YND1 [YER005W]

51. Nucleoside diphosphatase  GDP (R_NDP3), EC 3.6.1.42, 3.6.1.5, 3.6.1.6
   GDP + H2O → GMP + H + Phosphate  (cytosol)
   Genes: YND1 [YER005W]

52. Nucleoside diphosphatase  UDP (R_NDP7), EC 3.1.3.2, 3.6.1.5, 3.6.1.6
   H2O + UDP → H + Phosphate + UMP  (cytosol)
   Genes: YND1 [YER005W]

53. Nucleoside-diphosphate kinase (ATP:UDP) (R_NDPK2), EC 2.7.4.6
   ATP + UDP ⇌ ADP + UTP  (cytosol)
   Genes: YNK1 [YKL067W]

54. Ribonucleoside triphosphate reductase  UTP (R_RNTR4), EC 1.17.4.2
   Reduced_thioredoxin + UTP → dUTP + H2O + Oxidized_thioredoxin  (cytosol)
   Genes: TRX1 [YLR043C] or TRX2 [YGR209C]

55. UTP diphosphohydrolase (R_UTPH1), EC 3.6.1.5
   2 H2O + UTP → 2 H + 2 Phosphate + UMP  (cytosol)
   Genes: YND1 [YER005W]

56. 5'-nucleotidase (CMP) (R_NTD4), EC 3.1.3.5, 3.1.3.91
   CMP + H2O → Cytidine + Phosphate  (cytosol)
   Genes: SDT1 [YGL224C]

57. Cytidine kinase (GTP) (R_CYTDK2), EC 2.7.1.213, 2.7.1.48
   Cytidine + GTP → CMP + GDP + H  (cytosol)
   Genes: URK1 [YNR012W]

58. 5'-nucleotidase (dAMP) (R_NTD6), EC 3.1.3.5, 3.1.3.89
   dAMP + H2O → Deoxyadenosine + Phosphate  (cytosol)

59. Deoxyadenosine deaminase (R_DADA), EC 3.5.4.4
   Deoxyadenosine + H2O + H → Deoxyinosine + Ammonium  (cytosol)
   Genes: AAH1 [YNL141W]

60. 5'-nucleotidase (AMP) (R_NTD7), EC 3.1.3.5
   AMP + H2O → Adenosine + Phosphate  (cytosol)

61. Adenosine deaminase (R_ADA), EC 3.5.4.4
   Adenosine + H2O + H → Inosine + Ammonium  (cytosol)
   Genes: AAH1 [YNL141W]

62. Adenosine kinase (R_ADNK1), EC 2.7.1.20, 2.7.1.74
   Adenosine + ATP → ADP + AMP + H  (cytosol)
   Genes: ADO1 [YJR105W]

63. Nucleoside-triphosphatase (GTP) (R_NTP3), EC 3.6.1.15, 3.6.1.5, 3.6.5.1
   GTP + H2O → GDP + H + Phosphate  (cytosol)

64. Ribonucleoside-diphosphate reductase (ADP) (R_RNDR1), EC 1.17.4.1
   ADP + Reduced_thioredoxin → dADP + H2O + Oxidized_thioredoxin  (cytosol)
   Genes: ((RNR3 [YIL066C] and RNR2 [YJL026W]) and TRX1 [YLR043C]) or ((RNR3 [YIL066C] and RNR2 [YJL026W]) and TRX2 [YGR209C]) or ((RNR1 [YER070W] and RNR2 [YJL026W]) and TRX1 [YLR043C]) or ((RNR1 [YER070W] and RNR2 [YJL026W]) and TRX2 [YGR209C])

65. Ribonucleoside-diphosphate reductase (GDP) (R_RNDR2), EC 1.17.4.1
   GDP + Reduced_thioredoxin → dGDP + H2O + Oxidized_thioredoxin  (cytosol)
   Genes: ((RNR1 [YER070W] and RNR2 [YJL026W]) and TRX1 [YLR043C]) or ((RNR1 [YER070W] and RNR2 [YJL026W]) and TRX2 [YGR209C])

66. Deoxyguanylate kinase (dGMP:ATP) (R_DGK1), EC 2.7.4.12, 2.7.4.13, 2.7.4.8
   ATP + dGMP ⇌ ADP + dGDP  (cytosol)
   Genes: GUK1 [YDR454C]

67. Nucleoside diphosphatase  dGDP (R_NDP4), EC 3.1.3.5, 3.6.1.6
   dGDP + H2O → dGMP + H + Phosphate  (cytosol)

68. 5'-nucleotidase (dGMP) (R_NTD8), EC 3.1.3.5, 3.1.3.89
   dGMP + H2O → Deoxyguanosine + Phosphate  (cytosol)

69. Ribonucleoside-diphosphate reductase (UDP) (R_RNDR4), EC 1.17.4.1
   Reduced_thioredoxin + UDP → dUDP + H2O + Oxidized_thioredoxin  (cytosol)
   Genes: ((RNR1 [YER070W] and RNR2 [YJL026W]) and TRX1 [YLR043C]) or ((RNR1 [YER070W] and RNR2 [YJL026W]) and TRX2 [YGR209C])

70. Ribonucleoside triphosphate reductase  ATP (R_RNTR1), EC 1.17.4.2
   ATP + Reduced_thioredoxin → dATP + H2O + Oxidized_thioredoxin  (cytosol)
   Genes: TRX1 [YLR043C] or TRX2 [YGR209C]

71. Ribonucleoside triphosphate reductase  GTP (R_RNTR2), EC 1.17.4.2
   GTP + Reduced_thioredoxin → dGTP + H2O + Oxidized_thioredoxin  (cytosol)
   Genes: TRX1 [YLR043C] or TRX2 [YGR209C]

72. Nucleoside triphosphatase  dGTP (R_NTP4), EC 3.6.1, 3.6.1.15
   dGTP + H2O → dGDP + H + Phosphate  (cytosol)

Genes: AAH1, ADK1, CYR1, ADO1, APT1, APT2, YND1, FCY1, URK1, DCD1, GUK1, PNP1, DUT1, GUD1, HPT1, YNK1, ISN1, SDT1, PDE2, PDE1, RNR3, RNR2, TRX1, TRX2, RNR1, CDC21, URA6, FUR1, XPT1